Membrane Lipid Metabolism in Parvimonas micra ATCC 33270
Subsystem of Parvimonas micra ATCC 33270 (cgj-tang/MAMBO_MCMC_run), a genome-scale metabolic model of Parvimonas micra ATCC 33270. It holds 3 reactions and 3 genes.
The model file names no subsystems; reactions are grouped by the subsystem or pathway that their identifiers have in BiGG, VMH, KEGG or MetaCyc, so a group may be only a fragment of its pathway.

reaction | equation | compartment | EC | gene rule | PMID
Acetyl-CoA ACP transacylase | acyl carrier protein + Acetyl-CoA <=> Acetyl-ACP + CoA | cytosol | 2.3.1.38 | 0000000.0.peg.815 [g6] and 0000000.0.peg.820 [g7] | -
beta-ketoacyl-ACP synthase | Acetyl-ACP + H+ + Malonyl-[acyl-carrier protein] => acyl carrier protein + Acetoacetyl-ACP + CO2 | cytosol | 2.3.1.41 | 0000000.0.peg.815 [g6] and 0000000.0.peg.820 [g7] | -
Malonyl-CoA-ACP transacylase | acyl carrier protein + Malonyl-CoA <=> CoA + Malonyl-[acyl-carrier protein] | cytosol | 2.3.1.85 | 0000000.0.peg.818 [g2] | -